One subsystem of Diaphorobacter-nitroreducens (paromita98/RECONSTRUCTION-OF-GENOME-SCALE-METABOLIC-MODEL), a genome-scale metabolic model of Diaphorobacter nitroreducens: 4 reactions and 9 genes.

1. D-Glucarate hydro-lyase, EC 4.2.1.40
   D-Glucarate -> H2O + 5-Dehydro-4-deoxy-D-glucarate  (cytosol)
   Genes: NZ_CP016278_1_1133622_1134944

2. 5-Dehydro-4-deoxy-D-glucarate hydro-lyase (decarboxylating), EC 4.2.1.41
   H+ + 5-Dehydro-4-deoxy-D-glucarate -> H2O + CO2 + 2,5-Dioxopentanoate  (cytosol)
   Genes: NZ_CP016278_1_1130577_1131482

3. 2,5-dioxopentanoate:NADP+ 5-oxidoreductase, EC 1.2.1.26
   H2O + NADP + 2,5-Dioxopentanoate <-> 2 H+ + 2-Oxoglutarate + NADPH  (cytosol)
   Genes: NZ_CP016278_1_1146172_1147626 or NZ_CP016278_1_1242320_1243795 or NZ_CP016278_1_2094797_2096215 or NZ_CP016278_1_2209637_2208204 or NZ_CP016278_1_225541_226953 or NZ_CP016278_1_470305_468872 or NZ_CP016278_1_747386_745956

4. D-glucarate hydro-lyase, EC 4.2.1.40
   D-Glucarate -> H2O + 2-Dehydro-3-deoxy-D-glucarate  (cytosol)
   Genes: NZ_CP016278_1_1133622_1134944

Genes: NZ_CP016278_1_1146172_1147626, NZ_CP016278_1_1242320_1243795, NZ_CP016278_1_2094797_2096215, NZ_CP016278_1_2209637_2208204, NZ_CP016278_1_225541_226953, NZ_CP016278_1_470305_468872, NZ_CP016278_1_747386_745956, NZ_CP016278_1_1130577_1131482, NZ_CP016278_1_1133622_1134944

Subsystem: D-glucarate degradation II